KBase model GCF_000010185.1: Amino sugar and nucleotide sugar metabolism
Organism: Finegoldia magna ATCC 29328
8 reactions and 5 genes.
The model file names no subsystems; reactions are grouped by the subsystem or pathway that their identifiers have in BiGG, VMH, KEGG or MetaCyc, so a group may be only a fragment of its pathway.

1. UDP-N-acetylmuramate:NADP+ oxidoreductase (rxn02285_c0), EC 1.1.1.158, 1.3.1.98
   NADP + UDP-MurNAc ⇌ NADPH + H+ + UDP-N-acetylglucosamine enolpyruvate  (cytosol)
   Genes: FMG_RS05730

2. Phosphoenolpyruvate:UDP-N-acetyl-D-glucosamine 1-carboxyvinyl-transferase (rxn00461_c0), EC 2.5.1.7
   UDP-N-acetylglucosamine + Phosphoenolpyruvate ⇌ Phosphate + UDP-N-acetylglucosamine enolpyruvate  (cytosol)
   Genes: FMG_RS07870

3. Acetyl-CoA:D-glucosamine-1-phosphate N-acetyltransferase (rxn03638_c0), EC 2.3.1.157
   Acetyl-CoA + D-Glucosamine1-phosphate → CoA + H+ + N-Acetyl-D-glucosamine1-phosphate  (cytosol)
   Genes: FMG_RS02525

4. UTP:N-acetyl-alpha-D-glucosamine-1-phosphate uridylyltransferase (rxn00293_c0), EC 2.7.7.23
   UTP + N-Acetyl-D-glucosamine1-phosphate ⇌ PPi + UDP-N-acetylglucosamine  (cytosol)
   Genes: FMG_RS02525

5. UDP-N-acetyl-D-glucosamine 2-epimerase (rxn00292_c0), EC 3.2.1.183, 5.1.3.14
   H2O + UDP-N-acetylglucosamine → UDP + N-Acetyl-D-mannosamine  (cytosol)
   Genes: FMG_RS00655

6. UDP-N-acetyl-D-glucosamine 2-epimerase (rxn00297_c0), EC 5.1.3.14
   UDP-N-acetylglucosamine ⇌ UDP-N-acetyl-D-mannosamine  (cytosol)
   Genes: FMG_RS00655

7. UDP-N-acetyl-D-glucosamine 4-epimerase (rxn00295_c0), EC 5.1.3.2, 5.1.3.7
   UDP-N-acetylglucosamine → UDP-N-acetyl-D-galactosamine  (cytosol)

8. D-Glucosamine 1-phosphate 1,6-phosphomutase (rxn01485_c0), EC 5.4.2.10
   D-Glucosamine1-phosphate ⇌ D-Glucosamine phosphate  (cytosol)
   Genes: FMG_RS06435